C4 photosynthetic carbon assimilation cycle, NADP-ME type in an organism or community that the file does not name
Subsystem of Leptolyngbya_sp.O-77 (paromita98/RECONSTRUCTION-OF-GENOME-SCALE-METABOLIC-MODEL), a genome-scale metabolic model of an organism or community that the file does not name. It holds 5 reactions and 9 genes.

reaction | equation | compartment | EC | gene rule | PMID
rxn00102_c0: carbonate hydro-lyase (carbon-dioxide-forming) | H+ + H2CO3 <=> H2O + CO2 | cytosol | 4.2.1.1 | NZ_AP017367_1_2081807_2080590 and NZ_AP017367_1_3983200_3984381 and NZ_AP017367_1_4224293_4223769 and NZ_AP017367_1_4224978_4224391 and NZ_AP017367_1_4289057_4288458 and NZ_AP017367_1_5157428_5156220 and NZ_AP017367_1_563911_562415 | -
rxn00161_c0: (S)-Malate:NADP+ oxidoreductase(oxaloacetate-decarboxylating) | NADP + L-Malate => CO2 + Pyruvate + NADPH | cytosol | 1.1.1.40 | NZ_AP017367_1_4902224_4903456 | -
rxn00151_c0: ATP:pyruvate,phosphate phosphotransferase | Phosphate + Pyruvate + ATP => PPi + 2 H+ + AMP + Phosphoenolpyruvate | cytosol | 2.7.9.1 | - | -
rxn00251_c0: phosphate:oxaloacetate carboxy-lyase (adding phosphate;phosphoenolpyruvate-forming) | H2O + CO2 + Phosphoenolpyruvate => Phosphate + H+ + Oxaloacetate | cytosol | 4.1.1.31 | NZ_AP017367_1_710088_713105 | -
rxn00162_c0: oxaloacetate carboxy-lyase (pyruvate-forming) | H+ + Oxaloacetate => CO2 + Pyruvate | cytosol | 1.1.1.38 | NZ_AP017367_1_4902224_4903456 | -